MODELRICHARDS 2016 (fcentler/microbialSim): Methionine Biosynthesis
Organism: an organism or community that the file does not name
10 reactions and 7 genes.

1. O-Acetyl-L-homoserine acetate-lyase (adding methanethiol), EC 2.5.1.49
   O-Acetyl-L-homoserine + H2S2O3 + trdrd → trdox + Homocysteine + Sulfite + Acetate  (cytosol)
   Genes: MMP0012

2. 5-Methyltetrahydropteroyltri-L-glutamate:L-homocysteine, EC 2.1.1.14
   Homocysteine + 5-Methyltetrahydropteroyltri-L-glutamate ⇌ L-Methionine + Tetrahydropteroyltri-L-glutamate  (cytosol)
   Genes: MMP0401

3. ATP:L-methione S-adenosyltransferase, EC 2.5.1.6
   L-Methionine + H2O + ATP → Phosphate + PPi + S-Adenosyl-L-methionine  (cytosol)
   Genes: MMP1640

4. Homocysteine Synthesis
   L-Aspartate4-semialdehyde + H2S + H2 ⇌ Homocysteine + H2O  (cytosol)
   Genes: MMP1358 and MMP1359

5. Methionine Synthase
   Homocysteine + 5-Methyl-H4MPT → L-Methionine + H4MPT  (cytosol)
   Genes: MMP0401

6. L-Homoserine:NADP+ oxidoreductase, EC 1.1.1.3
   H+ + NADPH + L-Aspartate4-semialdehyde → NADP + L-Homoserine  (cytosol)
   Genes: MMP1702

7. ATP:L-homoserine O-phosphotransferase, EC 2.7.1.39
   L-Homoserine + ATP ⇌ ADP + O-Phospho-L-homoserine  (cytosol)
   Genes: MMP0295

8. O-Acetyl-L-homoserine acetate-lyase (adding methanethiol), EC 2.5.1.49, 4.2.99.8, 4.2.99.10
   O-Acetyl-L-homoserine + H2S → H+ + Homocysteine + Acetate  (cytosol)
   Genes: MMP0012

9. L-Homoserine:NAD+ oxidoreductase, EC 1.1.1.3
   H+ + NADH + L-Aspartate4-semialdehyde → NAD + L-Homoserine  (cytosol)
   Genes: MMP1702

10. O-Succinyl-L-homoserine succinate-lyase (adding cysteine), EC 2.5.1.48, 4.2.99.9, 2.5.1.-
   H2S + O-Succinyl-L-homoserine → H+ + Homocysteine + Succinate  (cytosol)
   Genes: MMP0012